Arginine and proline metabolism in Listeria grayi DSM 20601
Subsystem of Listeria grayi DSM 20601 (opencobra/cobratoolbox), a genome-scale metabolic model of Listeria grayi DSM 20601. It holds 23 reactions and 22 genes.

1. acetylornithine transaminase (ACOTA), EC 2.6.1.11
   N(2)-acetyl-L-ornithine + 2-Oxoglutarate <-> 2-acetamido-5-oxopentanoate + L-glutamate(1-)  (cytosol)
   Genes: 525367.9.peg.292

2. glutamate 5-kinase (GLU5K), EC 2.7.2.11
   ATP + L-glutamate(1-) -> ADP + L-Glutamate 5-phosphate  (cytosol)
   Genes: 525367.9.peg.177

3. Glutamate-5-semialdehyde dehydrogenase, reversible (G5SDr)
   L-Glutamate 5-phosphate + H+ + NADPH <-> L-Glutamate 5-semialdehyde + NADP+ + phosphate  (cytosol)
   Genes: 525367.9.peg.178

4. ornithine transacetylase (ORNTAC), EC 2.3.1.35
   N(2)-acetyl-L-ornithine + L-glutamate(1-) <-> N-acetyl-L-glutamate(2-) + Ornithine  (cytosol)
   Genes: 525367.9.peg.253 or 525367.9.peg.290

5. acetylglutamate kinase (ACGK), EC 2.7.2.8
   N-acetyl-L-glutamate(2-) + ATP -> N-acetyl-L-gamma-glutamyl phosphate(3-) + ADP  (cytosol)
   Genes: 525367.9.peg.291

6. amidase (AMID), EC 3.5.1.4
   4-Guanidinobutanamide + H2O -> 4-Guanidinobutanoate + Ammonium  (cytosol)
   Genes: 525367.9.peg.1183

7. amidase (AMID2), EC 3.5.1.11, 3.5.1.4
   H2O + 2-Phenylacetamide -> Ammonium + phenylacetate  (cytosol)
   Genes: 525367.9.peg.1183

8. amidase (AMID4), EC 3.5.1.4
   Acetamide + H2O -> acetate + Ammonium  (cytosol)
   Genes: 525367.9.peg.1183

9. amidase (AMID5), EC 3.5.1.4
   Acrylamide + H2O -> acrylate + Ammonium  (cytosol)
   Genes: 525367.9.peg.1183

10. Arginine deiminase (ARGDA)
   L-argininium(1+) + H2O -> L-citrulline + Ammonium  (cytosol)
   Genes: 525367.9.peg.1964

11. N-(omega)-Hydroxyarginine,NADPH:oxygen oxidoreductase (nitric-oxide-forming) (NWHARGOX)
   NADPH + 2 N-(omega)-Hydroxyarginine + 2 O2 <-> 2 L-citrulline + 2 H2O + H+ + NADP+ + 2 Nitric oxide  (cytosol)
   Genes: 525367.9.peg.111

12. arginine decarboxylase (ARGDC), EC 4.1.1.19
   L-argininium(1+) + H+ -> agmatinium(2+) + CO2  (cytosol)
   Genes: 525367.9.peg.1863

13. Agmantine deiminase (AGMD)
   agmatinium(2+) + H2O -> N-Carbamoylputrescine + Ammonium  (cytosol)
   Genes: 525367.9.peg.387

14. Carbamate kinase (CBMK)
   ATP + CO2 + Ammonium -> ADP + Carbamoyl phosphate + 2 H+  (cytosol)
   Genes: 525367.9.peg.1375 or 525367.9.peg.388

15. N-acetylornithine carbamoyltransferase (ACOCT)
   N(2)-acetyl-L-ornithine + Carbamoyl phosphate -> N-Acetyl-L-citrulline + phosphate  (cytosol)
   Genes: 525367.9.peg.293

16. L-Erythro-4-Hydroxyglutamate:2-Oxoglutarate Aminotransferase (EHGLAT), EC 2.6.1.23
   2-Oxoglutarate + erythro-4-hydroxy-L-glutamate(1-) -> 4-hydroxy-2-oxoglutarate(2-) + L-glutamate(1-)  (cytosol)
   Genes: 525367.9.peg.1744 or 525367.9.peg.2380 or 525367.9.peg.680

17. 2-dehydro-3-deoxy-phosphogluconate aldolase (DDPGA), EC 4.1.3.16, 4.1.3.42
   4-hydroxy-2-oxoglutarate(2-) <-> glyoxylate + pyruvate  (cytosol)
   Genes: 525367.9.peg.1303 or (525367.9.peg.1303 and 525367.9.peg.1324)

18. methylthioadenosine nucleosidase (MTAN), EC 3.2.2.16, 3.2.2.9
   5-Methylthioadenosine + H2O -> 5-Methylthio-D-ribose + Adenine  (cytosol)
   Genes: 525367.9.peg.407

19. Nitric Oxide Synthase (Intermediate Forming) (NOS1), EC 1.14.13.39
   L-argininium(1+) + H+ + NADPH + O2 -> H2O + NADP+ + N-(omega)-Hydroxyarginine  (cytosol)
   Genes: 525367.9.peg.111

20. L-ProlineNADP+ 5-oxidoreductase (P5CRyr)
   NADP+ + L-proline <-> 1-Pyrroline-5-carboxylate + 2 H+ + NADPH  (cytosol)
   Genes: 525367.9.peg.2139

21. L-ProlineNAD+ 5-Oxidoreductase (PRO1x), EC 1.5.1.2, 1.5.99.8
   NAD+ + L-proline -> 1-Pyrroline-5-carboxylate + 2 H+ + NADH  (cytosol)
   Genes: 525367.9.peg.2139

22. Spermidine acetyltransferase (SPMDAT1), EC 2.3.1.57
   Acetyl-CoA + Spermidine -> N(1)-acetylspermidinium(2+) + CoA + H+  (cytosol)
   Genes: 525367.9.peg.25

23. Spermidine acetyltransferase (N8) (SPMDAT2), EC 2.3.1.57, 2.6.1.29
   Acetyl-CoA + Spermidine -> CoA + H+ + N(8)-acetylspermidinium(2+)  (cytosol)
   Genes: 525367.9.peg.25

Genes: 525367.9.peg.291, 525367.9.peg.293, 525367.9.peg.292, 525367.9.peg.387, 525367.9.peg.1183, 525367.9.peg.1964, 525367.9.peg.1863, 525367.9.peg.1375, 525367.9.peg.388, 525367.9.peg.1303, 525367.9.peg.1324, 525367.9.peg.1744, 525367.9.peg.2380, 525367.9.peg.680, 525367.9.peg.178, 525367.9.peg.177, 525367.9.peg.407, 525367.9.peg.111, 525367.9.peg.253, 525367.9.peg.290, 525367.9.peg.2139, 525367.9.peg.25